TCA Cycle (SMP0517967)

Organism: Capnocytophaga sputigena ATCC 33612
Category: Metabolite Pathway / Metabolic
Propagated by homology from SMP0000802

Description
The citric acid cycle (also named tricarboxylic acid (TCA) cycle or the Krebs cycle), is a collection of 9 enzyme-catalyzed chemical reactions that occur in all living cells undergoing aerobic respiration. The citric acid cycle itself was officially identified in 1937 by Hans Adolf Krebs, who received the Nobel Prize for this discovery in 1953. In eukaryotes, the citric acid cycle occurs in the mitochondria. In prokaryotes, the TCA cycle occurs in the cytoplasm. The TCA cycle starts with acetyl-CoA, which is the “fuel†for the entire cycle. This important molecule comes from the breakdown of glycogen (a stored form of glucose), fats, and many amino acids. At beginning, acetyl-CoA first transfers its 2-carbon acetyl group to the 4-carbon acceptor compound called oxaloacetate to form the 6-carbon compound (citrate) for which the cycle is named. The resulting citrate will have numbers of chemical transformations, whereby it loses one carboxyl group (leading to the 5-carbon compound called alpha-ketoglutarate) and then a second carboxyl group (leading to the 4-carbon compound called succinate). Succinate molecule is further oxidized to fumarate, then malate and finally oxaloacetate. The regeneration of the 4-carbon oxaloacetate, allows the TCA cycle to continue. Oxidation step generates energy that is transferring energy-rich electrons for NAD+ to form NADH in TCA cycle. Each acetyl group will generate 3 NADH in TCA cycle.